Butanoate metabolism in an organism or community that the file does not name
Subsystem of bin_26_operams (gzampieri/coco_paper), a genome-scale metabolic model of an organism or community that the file does not name. It holds 3 reactions and 2 genes.
The model file names no subsystems; reactions are grouped by the subsystem or pathway that their identifiers have in BiGG, VMH, KEGG or MetaCyc, so a group may be only a fragment of its pathway.

reaction | equation | compartment | EC | gene rule | PMID
ACTD: Acetoin dehydrogenase | NAD+ + R Acetoin -> H+ + NADH + Diacetyl | cytosol | 1.1.1.303 | bin_26_operams__1_83 | -
ACTDa: Acetoin dehydrogenase | NADP+ + R Acetoin -> H+ + NADPH + Diacetyl | cytosol | - | bin_26_operams__1_83 | -
HCO3E: HCO3 equilibration reaction | CO2 + H2O <-> H+ + Bicarbonate | cytosol | 4.2.1.1 | bin_26_operams__4_107 (can also be spontaneous) | -

Genes: bin_26_operams__1_83, bin_26_operams__4_107